A KEGG organism pathway
Organism: Lachnoanaerobaculum gingivalis (Prokaryotes > Bacteria > Clostridia > Lachnoanaerobaculum) (part 2 of 2)
Projected from a reference pathway through KEGG orthologs, so not all of it need apply to this organism.

## Further reactions
  Oxaloacetate <=> Phosphoenolpyruvate. ATP + Oxaloacetate <=> ADP + Phosphoenolpyruvate + CO2 (R00341, EC 4.1.1.49). Catalysed by phosphoenolpyruvate carboxykinase (ATP): pckA (QJR73_09550).
  Phosphoenolpyruvate + Glycerone <=> Pyruvate + Glycerone phosphate (R01012, EC 2.7.1.121). Catalysed by phosphoenolpyruvate---glycerone phosphotransferase subunit DhaK: QJR73_00040.
  Pyruvate <=> Phosphoenolpyruvate. ATP + Pyruvate + H2O <=> AMP + Phosphoenolpyruvate + Orthophosphate (R00199, EC 2.7.9.2). Catalysed by pyruvate, water dikinase: QJR73_00270.
  Pyruvate <=> Phosphoenolpyruvate. ATP + Pyruvate <=> ADP + Phosphoenolpyruvate (R00200, EC 2.7.1.40). Catalysed by pyruvate kinase: pyk (QJR73_12240).
  Pyruvate <=> Acetyl-CoA. 2 Reduced ferredoxin + Acetyl-CoA + CO2 + 2 H+ <=> 2 Oxidized ferredoxin + Pyruvate + CoA (R01196, EC 1.2.7.1). Catalysed by pyruvate-ferredoxin/flavodoxin oxidoreductase: nifJ (QJR73_05325).
  L-Tyrosine <=> 3-(4-Hydroxyphenyl)pyruvate. L-Tyrosine + 2-Oxoglutarate <=> 3-(4-Hydroxyphenyl)pyruvate + L-Glutamate (R00734, EC 2.6.1.1). Catalysed by aspartate aminotransferase: QJR73_05630.
  Dimethylallyl diphosphate <=> tRNA containing 6-isopentenyladenosine. Dimethylallyl diphosphate + tRNA adenine <=> Diphosphate + tRNA containing 6-isopentenyladenosine (R01122, EC 2.5.1.75). Catalysed by tRNA dimethylallyltransferase: miaA (QJR73_05085).
  Dimethylallyl diphosphate <=> 1-Hydroxy-2-methyl-2-butenyl 4-diphosphate. Dimethylallyl diphosphate + 2 Oxidized ferredoxin + H2O <=> 1-Hydroxy-2-methyl-2-butenyl 4-diphosphate + 2 Reduced ferredoxin + 2 H+ (R08210, EC 1.17.7.4). Catalysed by 4-hydroxy-3-methylbut-2-en-1-yl diphosphate reductase: ispH.
  Menaquinone <=> Menaquinol. Menaquinone + H+ + NADH <=> Menaquinol + NAD+ (R02964, EC 1.6.5.2). Catalysed by NAD(P)H dehydrogenase (quinone): QJR73_03870, QJR73_03910.
  Phylloquinol <=> Phylloquinone. Phylloquinone + NADH + H+ <=> Phylloquinol + NAD+ (R03816, EC 1.6.5.2). Catalysed by NAD(P)H dehydrogenase (quinone): QJR73_03870, QJR73_03910.
  L-Glutamate <=> 2-Oxoglutarate. 2 L-Glutamate + NADP+ <=> L-Glutamine + 2-Oxoglutarate + NADPH + H+ (R00114, EC 1.4.1.13). Catalysed by glutamate synthase (NADPH) small chain: QJR73_04470, gltA (QJR73_07635).
  L-Glutamate <=> L-Glutamyl 5-phosphate. ATP + L-Glutamate <=> ADP + L-Glutamyl 5-phosphate (R00239, EC 2.7.2.11). Catalysed by glutamate 5-kinase: proB (QJR73_05055).
  L-Glutamate <=> N-Acetyl-L-glutamate. Acetyl-CoA + L-Glutamate <=> CoA + N-Acetyl-L-glutamate (R00259, EC 2.3.1.1). Catalysed by glutamate N-acetyltransferase / amino-acid N-acetyltransferase: argJ (QJR73_00510); N-acetylglutamate synthase: QJR73_00505.
  N-Acetyl-L-glutamate <=> N-Acetyl-L-glutamate 5-phosphate. ATP + N-Acetyl-L-glutamate <=> ADP + N-Acetyl-L-glutamate 5-phosphate (R02649, EC 2.7.2.8). Catalysed by acetylglutamate kinase: argB (QJR73_00515).
  3-Phospho-D-glycerate <=> 3-Phospho-D-glyceroyl phosphate. ATP + 3-Phospho-D-glycerate <=> ADP + 3-Phospho-D-glyceroyl phosphate (R01512, EC 2.7.2.3). Catalysed by phosphoglycerate kinase: QJR73_13210.
  3-Phospho-D-glycerate <=> 3-Phosphonooxypyruvate. 3-Phospho-D-glycerate + NAD+ <=> 3-Phosphonooxypyruvate + NADH + H+ (R01513, EC 1.1.1.95). Catalysed by D-3-phosphoglycerate dehydrogenase / 2-oxoglutarate reductase: QJR73_14205.
  L-Serine <=> Pyruvate. L-Serine <=> Pyruvate + Ammonia (R00220, EC 4.3.1.17, 4.3.1.19). Catalysed by L-serine dehydratase: sdaAB (QJR73_03655), sdaAA (QJR73_03660); threonine dehydratase: ilvA (QJR73_08010).
  O-Phospho-L-serine <=> 3-Phosphonooxypyruvate. O-Phospho-L-serine + 2-Oxoglutarate <=> 3-Phosphonooxypyruvate + L-Glutamate (R04173, EC 2.6.1.52). Catalysed by phosphoserine aminotransferase: serC (QJR73_14200).
  L-Cystathionine <=> L-Homocysteine. L-Cystathionine + H2O <=> L-Homocysteine + Ammonia + Pyruvate (R01286, EC 4.4.1.13). Catalysed by cysteine-S-conjugate beta-lyase: QJR73_00630, QJR73_06600.
  L-Homocysteine <=> L-Methionine. 5-Methyltetrahydrofolate + L-Homocysteine <=> Tetrahydrofolate + L-Methionine (R00946, EC 2.1.1.13). Catalysed by 5-methyltetrahydrofolate--homocysteine methyltransferase: QJR73_08365; methionine synthase / methylenetetrahydrofolate reductase (NADH): QJR73_08360.
  2-(2'-Methylthio)ethylmalic acid <=> 3-(2'-Methylthio)ethylmalic acid (R08620, EC 4.2.1.170). Catalysed by 3-isopropylmalate/(R)-2-methylmalate dehydratase large subunit: leuC.
  2-Oxo-5-methylthiopentanoic acid <=> Homomethionine. 2-Oxo-5-methylthiopentanoic acid + L-Amino acid <=> Homomethionine + 2-Oxo acid (R08622, EC 2.6.1.-). Catalysed by branched-chain amino acid aminotransferase: QJR73_07205.
  D-Glycerate <=> 2-Phospho-D-glycerate. D-Glycerate + ATP <=> 2-Phospho-D-glycerate + ADP (R08572, EC 2.7.1.165). Catalysed by glycerate 2-kinase: QJR73_04305.
  2-Phospho-D-glycerate <=> Phosphoenolpyruvate. 2-Phospho-D-glycerate <=> Phosphoenolpyruvate + H2O (R00658, EC 4.2.1.11). Catalysed by enolase 1/2/3: eno (QJR73_03620).
  2-Phospho-D-glycerate <=> 3-Phospho-D-glycerate (R01518, EC 5.4.2.12). Catalysed by 2,3-bisphosphoglycerate-independent phosphoglycerate mutase: gpmI (QJR73_09985); 2,3-bisphosphoglycerate-independent phosphoglycerate mutase: QJR73_09390.
  Ammonia <=> Carbamoyl phosphate. ATP + Ammonia + HCO3- <=> ADP + Carbamoyl phosphate + H2O (R00150, EC 2.7.2.2). Catalysed by carbamate kinase: arcC (QJR73_10755).
  Ammonia <=> L-Glutamine. L-Glutamine + H2O <=> L-Glutamate + Ammonia (R00256, EC 6.3.5.5). Catalysed by carbamoyl-phosphate synthase large subunit: QJR73_00435.
  L-Proline <=> (S)-1-Pyrroline-5-carboxylate. L-Proline + NAD+ <=> (S)-1-Pyrroline-5-carboxylate + NADH + H+ (R01248, EC 1.5.1.2). Catalysed by pyrroline-5-carboxylate reductase: proC (QJR73_03445).
  L-Proline <=> (S)-1-Pyrroline-5-carboxylate. L-Proline + NADP+ <=> (S)-1-Pyrroline-5-carboxylate + NADPH + H+ (R01251, EC 1.5.1.2). Catalysed by pyrroline-5-carboxylate reductase: proC.
  ATP + Glycerol <=> ADP + sn-Glycerol 3-phosphate (R00847, EC 2.7.1.30). Catalysed by glycerol kinase: glpK (QJR73_10395).
  Links Glycerol and Glycerone. Glycerol + NAD+ <=> Glycerone + NADH + H+ (R01034, EC 1.1.1.6). Catalysed by glycerol dehydrogenase: QJR73_10360.
  Links D-Glyceraldehyde and D-Glycerate. D-Glyceraldehyde + NAD+ + H2O <=> D-Glycerate + NADH + H+ (R01752, EC 1.2.1.3). Catalysed by aldehyde dehydrogenase (NAD+): QJR73_00975, QJR73_04960.
  CDP-diacylglycerol <=> Phosphatidylserine. CDP-diacylglycerol + L-Serine <=> CMP + Phosphatidylserine (R01800, EC 2.7.8.8). Catalysed by CDP-diacylglycerol---serine O-phosphatidyltransferase: QJR73_00290.
  Phosphatidylserine <=> Phosphatidylethanolamine. Phosphatidylserine <=> Phosphatidylethanolamine + CO2 (R02055, EC 4.1.1.65). Catalysed by phosphatidylserine decarboxylase: QJR73_00295.
  Phosphatidate <=> CDP-diacylglycerol. CTP + Phosphatidate <=> Diphosphate + CDP-diacylglycerol (R01799, EC 2.7.7.41). Catalysed by phosphatidate cytidylyltransferase: QJR73_05870.
  Phosphatidate <=> 1-Acyl-sn-glycerol 3-phosphate. Phosphatidate + CoA <=> 1-Acyl-sn-glycerol 3-phosphate + Acyl-CoA (R02241, EC 2.3.1.51). Catalysed by 1-acyl-sn-glycerol-3-phosphate acyltransferase: QJR73_05570.
  L-Glutamate 5-semialdehyde <=> L-Glutamyl 5-phosphate. L-Glutamate 5-semialdehyde + Orthophosphate + NADP+ <=> L-Glutamyl 5-phosphate + NADPH + H+ (R03313, EC 1.2.1.41). Catalysed by glutamate-5-semialdehyde dehydrogenase: QJR73_09365.
  N-Acetyl-L-glutamate 5-semialdehyde <=> N-Acetyl-L-glutamate 5-phosphate. N-Acetyl-L-glutamate 5-semialdehyde + Orthophosphate + NADP+ <=> N-Acetyl-L-glutamate 5-phosphate + NADPH + H+ (R03443, EC 1.2.1.38). Catalysed by N-acetyl-gamma-glutamyl-phosphate reductase: argC (QJR73_00500).
  sn-Glycerol 3-phosphate <=> Glycerone phosphate. sn-Glycerol 3-phosphate + NAD+ <=> Glycerone phosphate + NADH + H+ (R00842, EC 1.1.1.94). Catalysed by glycerol-3-phosphate dehydrogenase (NAD(P)+): QJR73_07085.
  sn-Glycerol 3-phosphate <=> Glycerone phosphate. sn-Glycerol 3-phosphate + NADP+ <=> Glycerone phosphate + NADPH + H+ (R00844, EC 1.1.1.94). Catalysed by glycerol-3-phosphate dehydrogenase (NAD(P)+): QJR73_07085.
  sn-Glycerol 3-phosphate <=> 1-Acyl-sn-glycerol 3-phosphate. Acyl phosphate + sn-Glycerol 3-phosphate <=> 1-Acyl-sn-glycerol 3-phosphate + Orthophosphate (R12241, EC 2.3.1.275). Catalysed by acyl phosphate:glycerol-3-phosphate acyltransferase: plsY (QJR73_07090).
  D-Ribulose 5-phosphate <=> D-Xylulose 5-phosphate (R01529, EC 5.1.3.1). Catalysed by ribulose-phosphate 3-epimerase: rpe (QJR73_03530).
  D-Fructose 6-phosphate <=> D-Fructose 1,6-bisphosphate. ATP + D-Fructose 6-phosphate <=> ADP + D-Fructose 1,6-bisphosphate (R00756, EC 2.7.1.11). Catalysed by 6-phosphofructokinase 1: pfkA (QJR73_12870); ATP-dependent phosphofructokinase / diphosphate-dependent phosphofructokinase: QJR73_08085, QJR73_13980.
  D-Fructose 1,6-bisphosphate <=> Glycerone phosphate + D-Glyceraldehyde 3-phosphate (R01068, EC 4.1.2.13). Catalysed by fructose-bisphosphate aldolase, class II: fba (QJR73_05230), QJR73_11205, QJR73_11695.
  D-Glyceraldehyde 3-phosphate <=> Glycerone phosphate (R01015, EC 5.3.1.1). Catalysed by triosephosphate isomerase (TIM): tpiA (QJR73_13205).
  D-Glyceraldehyde 3-phosphate <=> 3-Phospho-D-glyceroyl phosphate. D-Glyceraldehyde 3-phosphate + Orthophosphate + NAD+ <=> 3-Phospho-D-glyceroyl phosphate + NADH + H+ (R01061, EC 1.2.1.12). Catalysed by glyceraldehyde 3-phosphate dehydrogenase (phosphorylating): gap (QJR73_13215).
  D-Glyceraldehyde 3-phosphate + D-Fructose 6-phosphate <=> D-Erythrose 4-phosphate + D-Xylulose 5-phosphate. D-Fructose 6-phosphate + D-Glyceraldehyde 3-phosphate <=> D-Erythrose 4-phosphate + D-Xylulose 5-phosphate (R01067, EC 2.2.1.1). Catalysed by transketolase: tkt (QJR73_07545).
  D-Glyceraldehyde 3-phosphate + Sedoheptulose 7-phosphate <=> D-Xylulose 5-phosphate + D-Ribose 5-phosphate. Sedoheptulose 7-phosphate + D-Glyceraldehyde 3-phosphate <=> D-Ribose 5-phosphate + D-Xylulose 5-phosphate (R01641, EC 2.2.1.1). Catalysed by transketolase: tkt.
  D-Ribose 5-phosphate <=> 5-Phospho-alpha-D-ribose 1-diphosphate. ATP + D-Ribose 5-phosphate <=> AMP + 5-Phospho-alpha-D-ribose 1-diphosphate (R01049, EC 2.7.6.1). Catalysed by ribose-phosphate pyrophosphokinase: QJR73_02345, QJR73_07190.
  D-Ribose 5-phosphate <=> D-Ribulose 5-phosphate (R01056, EC 5.3.1.6). Catalysed by ribose 5-phosphate isomerase B: rpiB (QJR73_01130), QJR73_11660.
  D-Glyceraldehyde 3-phosphate + Sedoheptulose 7-phosphate <=> D-Erythrose 4-phosphate + D-Fructose 6-phosphate. Sedoheptulose 7-phosphate + D-Glyceraldehyde 3-phosphate <=> D-Erythrose 4-phosphate + D-Fructose 6-phosphate (R08575, EC 2.2.1.2). Catalysed by transaldolase: fsa (QJR73_07555).
  D-Fructose 6-phosphate <=> D-Fructose 1,6-bisphosphate. D-Fructose 1,6-bisphosphate + H2O <=> D-Fructose 6-phosphate + Orthophosphate (R00762, EC 3.1.3.11). Catalysed by fructose-1,6-bisphosphatase III: QJR73_05300.
  D-Fructose 6-phosphate <=> D-Fructose 1,6-bisphosphate. Diphosphate + D-Fructose 6-phosphate <=> Orthophosphate + D-Fructose 1,6-bisphosphate (R00764, EC 2.7.1.90). Catalysed by ATP-dependent phosphofructokinase / diphosphate-dependent phosphofructokinase: QJR73_08085, QJR73_13980.
  Indole <=> L-Tryptophan. L-Serine + Indole <=> L-Tryptophan + H2O (R00674, EC 4.2.1.20). Catalysed by tryptophan synthase alpha chain: trpA; tryptophan synthase beta chain: trpB; tryptophan synthase beta chain: QJR73_11090.
  meso-2,6-Diaminoheptanedioate <=> L-2-Amino-6-oxoheptanedioate. meso-2,6-Diaminoheptanedioate + NADP+ + H2O <=> L-2-Amino-6-oxoheptanedioate + Ammonia + NADPH + H+ (R02755, EC 1.4.1.16). Catalysed by diaminopimelate dehydrogenase: QJR73_06250.
  L-Arginine <=> Agmatine. L-Arginine <=> Agmatine + CO2 (R00566, EC 4.1.1.19). Catalysed by arginine decarboxylase: QJR73_01100.
  Prephenate <=> 3-(4-Hydroxyphenyl)pyruvate. Prephenate + NAD+ <=> 3-(4-Hydroxyphenyl)pyruvate + CO2 + NADH + H+ (R01728, EC 1.3.1.12). Catalysed by prephenate dehydrogenase: QJR73_04495.
  Isocitrate <=> Oxalosuccinate. Isocitrate + NADP+ <=> Oxalosuccinate + NADPH + H+ (R01899, EC 1.1.1.42). Catalysed by isocitrate dehydrogenase: QJR73_08235.
  Oxalosuccinate <=> 2-Oxoglutarate. Oxalosuccinate <=> 2-Oxoglutarate + CO2 (R00268, EC 1.1.1.42). Catalysed by isocitrate dehydrogenase: QJR73_08235.
  (S)-Malate <=> Fumarate. (S)-Malate <=> Fumarate + H2O (R01082, EC 4.2.1.2). Catalysed by fumarate hydratase, class II: fumC (QJR73_12155).
  D-Glucose 1-phosphate <=> alpha-D-Glucose 6-phosphate (R00959, EC 5.4.2.2). Catalysed by phosphoglucomutase: QJR73_03735.
  alpha-D-Glucose 6-phosphate <=> beta-D-Glucose 6-phosphate (R02739, EC 5.3.1.9). Catalysed by glucose-6-phosphate isomerase: QJR73_14365.
  D-Glucono-1,5-lactone 6-phosphate <=> 6-Phospho-D-gluconate. D-Glucono-1,5-lactone 6-phosphate + H2O <=> 6-Phospho-D-gluconate (R02035, EC 3.1.1.31). Catalysed by 6-phosphogluconolactonase: QJR73_02110.
  alpha-D-Glucose 6-phosphate <=> beta-D-Fructose 6-phosphate (R02740, EC 5.3.1.9). Catalysed by glucose-6-phosphate isomerase: QJR73_14365.
  alpha-D-Glucose 6-phosphate <=> D-Fructose 6-phosphate (R13199, EC 5.3.1.9). Catalysed by glucose-6-phosphate isomerase: QJR73_14365.
  D-Glucose 1-phosphate <=> D-Glucose 6-phosphate (R08639, EC 5.4.2.2). Catalysed by phosphoglucomutase: QJR73_03735.
  D-Glucose 6-phosphate <=> D-Glucose. ATP + D-Glucose <=> ADP + D-Glucose 6-phosphate (R00299, EC 2.7.1.2). Catalysed by glucokinase: QJR73_14385.
  D-Glucose 6-phosphate <=> D-Fructose 6-phosphate (R00771, EC 5.3.1.9). Catalysed by glucose-6-phosphate isomerase: QJR73_14365.
  Starch <=> D-Glucose 1-phosphate. Starch + Orthophosphate <=> Amylose + D-Glucose 1-phosphate (R02111, EC 2.4.1.1). Catalysed by glycogen phosphorylase: QJR73_04610, QJR73_06365; 4-alpha-glucanotransferase: malQ (QJR73_06360), malQ (QJR73_12445); pullulanase: pulA (QJR73_06375).
  Starch <=> Maltose + Dextrin. Starch <=> Dextrin + Maltose (R02112, EC 3.2.1.133). Catalysed by cyclomaltodextrinase / maltogenic alpha-amylase / neopullulanase: QJR73_06370.
  Maltodextrin <=> Maltose. Maltodextrin + H2O <=> Maltose (R11262, EC 3.2.1.133). Catalysed by cyclomaltodextrinase / maltogenic alpha-amylase / neopullulanase: QJR73_06370.
  L-Homoserine <=> O-Succinyl-L-homoserine. Succinyl-CoA + L-Homoserine <=> CoA + O-Succinyl-L-homoserine (R01777, EC 2.3.1.46). Catalysed by homoserine O-succinyltransferase/O-acetyltransferase: metA (QJR73_02105).
  O-Succinyl-L-homoserine <=> Succinate + L-Cystathionine. O-Succinyl-L-homoserine + L-Cysteine <=> L-Cystathionine + Succinate (R03260, EC 2.5.1.48). Catalysed by cystathionine gamma-synthase: QJR73_00625.
  L-Threonine <=> Glycine. L-Threonine <=> Glycine + Acetaldehyde (R00751, EC 4.1.2.48). Catalysed by threonine aldolase: QJR73_00260.
  L-Threonine <=> 2-Oxobutanoate. L-Threonine <=> 2-Oxobutanoate + Ammonia (R00996, EC 4.3.1.19). Catalysed by threonine dehydratase: ilvA.
  Aminofructose 6-phosphate <=> Iminoerythrose 4-phosphate. Aminofructose 6-phosphate + D-Ribose 5-phosphate <=> Iminoerythrose 4-phosphate + Sedoheptulose 7-phosphate (R06590, EC 2.2.1.1). Catalysed by transketolase: tkt.
  AMP <=> ADP. ATP + AMP <=> 2 ADP (R00127, EC 2.7.4.3). Catalysed by adenylate kinase: QJR73_02760.
  IMP <=> 1-(5'-Phosphoribosyl)-5-formamido-4-imidazolecarboxamide. IMP + H2O <=> 1-(5'-Phosphoribosyl)-5-formamido-4-imidazolecarboxamide (R01127, EC 3.5.4.10). Catalysed by phosphoribosylaminoimidazolecarboxamide formyltransferase / IMP cyclohydrolase: QJR73_06150.
  IMP <=> Xanthosine 5'-phosphate. IMP + NAD+ + H2O <=> Xanthosine 5'-phosphate + NADH + H+ (R01130, EC 1.1.1.205). Catalysed by IMP dehydrogenase: guaB (QJR73_02305).
  Xanthosine 5'-phosphate <=> Xanthine. Xanthosine 5'-phosphate + Diphosphate <=> Xanthine + 5-Phospho-alpha-D-ribose 1-diphosphate (R02142, EC 2.4.2.22, 2.4.2.8). Catalysed by hypoxanthine phosphoribosyltransferase: hpt (QJR73_00165); xanthine phosphoribosyltransferase: QJR73_12625.
  Xanthosine <=> Xanthine. Xanthosine + Orthophosphate <=> Xanthine + alpha-D-Ribose 1-phosphate (R02297, EC 2.4.2.1). Catalysed by purine-nucleoside phosphorylase: QJR73_07450.
  L-Asparagine <=> L-Aspartate. ATP + L-Aspartate + Ammonia <=> AMP + Diphosphate + L-Asparagine (R00483, EC 6.3.1.1). Catalysed by aspartate--ammonia ligase: asnA (QJR73_00150).
  L-Asparagine <=> L-Aspartate. L-Asparagine + H2O <=> L-Aspartate + Ammonia (R00485, EC 3.5.1.1). Catalysed by L-asparaginase: QJR73_05755.
  (S)-Lactate <=> Pyruvate. (S)-Lactate + NAD+ <=> Pyruvate + NADH + H+ (R00703, EC 1.1.1.27). Catalysed by L-lactate dehydrogenase: QJR73_02565.
  Ethanol <=> Acetaldehyde. Ethanol + NAD+ <=> Acetaldehyde + NADH + H+ (R00754, EC 1.1.1.1). Catalysed by acetaldehyde dehydrogenase / alcohol dehydrogenase: adhE (QJR73_09900).
  5-Phosphoribosylamine <=> 5-Phospho-alpha-D-ribose 1-diphosphate. 5-Phosphoribosylamine + Diphosphate + L-Glutamate <=> L-Glutamine + 5-Phospho-alpha-D-ribose 1-diphosphate + H2O (R01072, EC 2.4.2.14). Catalysed by amidophosphoribosyltransferase: QJR73_07540.
  L-Leucine <=> 4-Methyl-2-oxopentanoate. L-Leucine + 2-Oxoglutarate <=> 4-Methyl-2-oxopentanoate + L-Glutamate (R01090, EC 2.6.1.42). Catalysed by branched-chain amino acid aminotransferase: QJR73_07205.
  Butanoyl-CoA <=> Crotonoyl-CoA. Butanoyl-CoA + FAD <=> FADH2 + Crotonoyl-CoA (R01175, EC 1.3.8.1). Catalysed by butyryl-CoA dehydrogenase: QJR73_11470.
  alpha-D-Glucose <=> beta-D-Glucose (R01602, EC 5.1.3.3). Catalysed by aldose 1-epimerase: QJR73_05275.
  beta-D-Glucose <=> beta-D-Glucose 6-phosphate. ATP + beta-D-Glucose <=> ADP + beta-D-Glucose 6-phosphate (R01600, EC 2.7.1.2). Catalysed by glucokinase: QJR73_14385.
  Apo-[acyl-carrier protein] <=> Acyl-carrier protein. CoA + Apo-[acyl-carrier protein] <=> Adenosine 3',5'-bisphosphate + Acyl-carrier protein (R01625, EC 2.7.8.7). Catalysed by holo-[acyl-carrier protein] synthase: acpS (QJR73_06110).
  alpha-D-Glucose <=> alpha-D-Glucose 6-phosphate. ATP + alpha-D-Glucose <=> ADP + alpha-D-Glucose 6-phosphate (R01786, EC 2.7.1.2). Catalysed by glucokinase: QJR73_14385.
  N-Acetylornithine <=> N-Acetyl-L-glutamate 5-semialdehyde. N-Acetylornithine + 2-Oxoglutarate <=> N-Acetyl-L-glutamate 5-semialdehyde + L-Glutamate (R02283, EC 2.6.1.11). Catalysed by acetylornithine/N-succinyldiaminopimelate aminotransferase: QJR73_00520.
  Bilirubin beta-diglucuronide <=> D-Urobilinogen. Bilirubin beta-diglucuronide + 2 H2O + 3 Reduced acceptor <=> D-Urobilinogen + 2 D-Glucuronate + 3 Acceptor (R04979, EC 3.2.1.31). Catalysed by beta-glucuronidase: QJR73_11950.
  Prunasin <=> Mandelonitrile. Prunasin + H2O <=> Mandelonitrile + D-Glucose (R02558, EC 3.2.1.21). Catalysed by beta-glucosidase: QJR73_01085, QJR73_01095.
  Prunasin <=> Amygdalin. Prunasin + D-Glucose <=> Amygdalin + H2O (R02985, EC 3.2.1.21). Catalysed by beta-glucosidase: QJR73_01085, QJR73_01095.
  (S)-3-Hydroxybutanoyl-CoA <=> Crotonoyl-CoA. (S)-3-Hydroxybutanoyl-CoA <=> Crotonoyl-CoA + H2O (R03026, EC 4.2.1.150). Catalysed by short-chain-enoyl-CoA hydratase: QJR73_11480.
  (S)-2-Methylbutanoyl-CoA <=> 2-Methylbut-2-enoyl-CoA. (S)-2-Methylbutanoyl-CoA + Acceptor <=> 2-Methylbut-2-enoyl-CoA + Reduced acceptor (R03172, EC 1.3.8.1). Catalysed by butyryl-CoA dehydrogenase: QJR73_11470.
  5-Phosphoribosylamine <=> 5'-Phosphoribosylglycinamide. ATP + 5-Phosphoribosylamine + Glycine <=> ADP + Orthophosphate + 5'-Phosphoribosylglycinamide (R04144, EC 6.3.4.13). Catalysed by phosphoribosylamine---glycine ligase: purD (QJR73_02300).
  5'-Phosphoribosylglycinamide <=> 5'-Phosphoribosyl-N-formylglycinamide. 10-Formyltetrahydrofolate + 5'-Phosphoribosylglycinamide <=> Tetrahydrofolate + 5'-Phosphoribosyl-N-formylglycinamide (R04325, EC 2.1.2.2). Catalysed by phosphoribosylglycinamide formyltransferase 1: purN (QJR73_02295).
  5'-Phosphoribosyl-N-formylglycinamide <=> 2-(Formamido)-N1-(5'-phosphoribosyl)acetamidine. ATP + 5'-Phosphoribosyl-N-formylglycinamide + L-Glutamine + H2O <=> ADP + Orthophosphate + 2-(Formamido)-N1-(5'-phosphoribosyl)acetamidine + L-Glutamate (R04463, EC 6.3.5.3). Catalysed by phosphoribosylformylglycinamidine synthase: QJR73_08080.
  2-(Formamido)-N1-(5'-phosphoribosyl)acetamidine <=> Aminoimidazole ribotide. ATP + 2-(Formamido)-N1-(5'-phosphoribosyl)acetamidine <=> ADP + Orthophosphate + Aminoimidazole ribotide (R04208, EC 6.3.3.1). Catalysed by phosphoribosylformylglycinamidine cyclo-ligase: purM (QJR73_02290).
  5-Carboxyamino-1-(5-phospho-D-ribosyl)imidazole <=> 1-(5-Phospho-D-ribosyl)-5-amino-4-imidazolecarboxylate (R07405, EC 5.4.99.18). Catalysed by 5-(carboxyamino)imidazole ribonucleotide mutase: purE (QJR73_02285).
  1-(5-Phospho-D-ribosyl)-5-amino-4-imidazolecarboxylate <=> 1-(5'-Phosphoribosyl)-5-amino-4-(N-succinocarboxamide)-imidazole. ATP + 1-(5-Phospho-D-ribosyl)-5-amino-4-imidazolecarboxylate + L-Aspartate <=> ADP + Orthophosphate + 1-(5'-Phosphoribosyl)-5-amino-4-(N-succinocarboxamide)-imidazole (R04591, EC 6.3.2.6). Catalysed by phosphoribosylaminoimidazole-succinocarboxamide synthase: QJR73_03565.
  1-(5'-Phosphoribosyl)-5-amino-4-(N-succinocarboxamide)-imidazole <=> 1-(5'-Phosphoribosyl)-5-amino-4-imidazolecarboxamide. 1-(5'-Phosphoribosyl)-5-amino-4-(N-succinocarboxamide)-imidazole <=> Fumarate + 1-(5'-Phosphoribosyl)-5-amino-4-imidazolecarboxamide (R04559, EC 4.3.2.2). Catalysed by adenylosuccinate lyase: purB (QJR73_03570).
  1-(5'-Phosphoribosyl)-5-amino-4-imidazolecarboxamide <=> 1-(5'-Phosphoribosyl)-5-formamido-4-imidazolecarboxamide. 10-Formyltetrahydrofolate + 1-(5'-Phosphoribosyl)-5-amino-4-imidazolecarboxamide <=> Tetrahydrofolate + 1-(5'-Phosphoribosyl)-5-formamido-4-imidazolecarboxamide (R04560, EC 2.1.2.3). Catalysed by phosphoribosylaminoimidazolecarboxamide formyltransferase / IMP cyclohydrolase: QJR73_06150.
  D-Fructose <=> D-Fructose 6-phosphate. ATP + D-Fructose <=> ADP + D-Fructose 6-phosphate (R00760, EC 2.7.1.4). Catalysed by fructokinase: QJR73_03690.
  Sucrose <=> D-Fructose. Sucrose + H2O <=> D-Fructose + D-Glucose (R00801, EC 3.2.1.20, 3.2.1.26). Catalysed by alpha-glucosidase: QJR73_00175, QJR73_12440; beta-fructofuranosidase: QJR73_01050, QJR73_06465, QJR73_06485, QJR73_12920.
  Sinigrin-6-phosphate + H2O <=> Allyl isothiocyanate + Sulfate + D-Glucose 6-phosphate (R13792, EC 3.2.1.86). Catalysed by 6-phospho-beta-glucosidase: QJR73_07395.

## Other genes on the map
  ppdK (QJR73_09335): pyruvate, phosphate dikinase [K01006; EC 2.7.9.1]
  plsX (QJR73_08035): phosphate acyltransferase PlsX [K03621; EC 2.3.1.274]

Name of this pathway: Biosynthesis of secondary metabolites - Lachnoanaerobaculum gingivalis
KEGG pathway lgg01110

## Modules complete in this genome
  Valine/isoleucine biosynthesis, pyruvate => valine / 2-oxobutanoate => isoleucine (M00019)
  Cysteine biosynthesis, serine => cysteine (M00021)
  Tryptophan biosynthesis, chorismate => tryptophan (M00023)
  Leucine biosynthesis, 2-oxoisovalerate => 2-oxoisocaproate (M00432)
  dTDP-L-Rha biosynthesis, Glc-1P => dTDP-L-Rha (M00793)

## Related pathways
  Glycolysis / Gluconeogenesis; Citrate cycle (TCA cycle); Pentose phosphate pathway; Ascorbate and aldarate metabolism; Ubiquinone and other terpenoid-quinone biosynthesis; Arginine biosynthesis; Purine metabolism; Alanine, aspartate and glutamate metabolism; Glycine, serine and threonine metabolism; Monobactam biosynthesis; Cysteine and methionine metabolism; Valine, leucine and isoleucine degradation; Valine, leucine and isoleucine biosynthesis; Lysine biosynthesis; Carbapenem biosynthesis; Histidine metabolism; Tryptophan metabolism; Phenylalanine, tyrosine and tryptophan biosynthesis; Novobiocin biosynthesis; Cyanoamino acid metabolism; Starch and sucrose metabolism; Streptomycin biosynthesis; Polyketide sugar unit biosynthesis; Acarbose and validamycin biosynthesis; Glycerophospholipid metabolism; Glyoxylate and dicarboxylate metabolism; Butanoate metabolism; Riboflavin metabolism; Pantothenate and CoA biosynthesis; Porphyrin metabolism; Terpenoid backbone biosynthesis; Carotenoid biosynthesis; Biosynthesis of various plant secondary metabolites
